Folate biosynthesis in Latilactobacillus sakei
Subsystem of Latilactobacillus_sakei_ELA214065_testmultiplegenomes (TheMEMOLab/SalmonMicrobialGenomeAtlas_SMGA), a genome-scale metabolic model of Latilactobacillus sakei. It holds 9 reactions and 10 genes.
The model file names no subsystems; reactions are grouped by the subsystem or pathway that their identifiers have in BiGG, VMH, KEGG or MetaCyc, so a group may be only a fragment of its pathway.

1. GTP 8 9 hydrolase (R_rxn00302), EC 3.5.4.16
   H2O + GTP => Formamidopyrimidine nucleoside triphosphate  (cytosol)
   Genes: Latilactobacillus_sakei_ELA214065__testmultiplegenomes.RAST.CDS.193

2. formamidopyrimidine nucleoside triphosphate amidohydrolase (R_rxn03419), EC 3.5.4.16
   H2O + Formamidopyrimidine nucleoside triphosphate <=> H+ + Formate + 2,5-Diaminopyrimidine nucleoside triphosphate  (cytosol)
   Genes: Latilactobacillus_sakei_ELA214065__testmultiplegenomes.RAST.CDS.193

3. 2 5 Diaminopyrimidine nucleoside triphosphate mutase (R_rxn03421), EC 3.5.4.16
   2,5-Diaminopyrimidine nucleoside triphosphate <=> 2,5-Diamino-6-(5-triphosphoryl-3,4-trihydroxy-2-oxopentyl)- amino-4-oxopyrimidine  (cytosol)
   Genes: Latilactobacillus_sakei_ELA214065__testmultiplegenomes.RAST.CDS.193 or (Latilactobacillus_sakei_ELA214065__testmultiplegenomes.RAST.CDS.269 or Latilactobacillus_sakei_ELA214065__testmultiplegenomes.RAST.CDS.268 or Latilactobacillus_sakei_ELA214065__testmultiplegenomes.RAST.CDS.1738)

4. 2 Amino 4 hydroxy 6 erythro 1 2 3 trihydroxypropyl dihydropteridine triphosphate hydrolase (R_rxn03174), EC 3.5.4.16
   2,5-Diamino-6-(5-triphosphoryl-3,4-trihydroxy-2-oxopentyl)- amino-4-oxopyrimidine => H2O + 2-Amino-4-hydroxy-6-(erythro-1,2,3-trihydroxypropyl)dihydropteridine triphosphate  (cytosol)
   Genes: Latilactobacillus_sakei_ELA214065__testmultiplegenomes.RAST.CDS.741 or Latilactobacillus_sakei_ELA214065__testmultiplegenomes.RAST.CDS.193

5. 2 amino 4 hydroxy 6 D erythro 1 2 3 trihydroxypropyl 7 8 dihydropteridine glycolaldehyde lyase (R_rxn02504), EC 4.1.2.25
   Dihydroneopterin <=> 6-hydroxymethyl dihydropterin + Glycolaldehyde  (cytosol)
   Genes: Latilactobacillus_sakei_ELA214065__testmultiplegenomes.RAST.CDS.195

6. 2 amino 4 hydroxy 6 hydroxymethyl 7 8 dihydropteridine 4 aminobenzoate 2 amino 4 hydroxydihydropteridine 6 methenyltransferase (R_rxn02200), EC 2.5.1.15
   4-Aminobenzoate + 6-hydroxymethyl dihydropterin <=> H2O + Dihydropteroate  (cytosol)
   Genes: Latilactobacillus_sakei_ELA214065__testmultiplegenomes.RAST.CDS.191 or Latilactobacillus_sakei_ELA214065__testmultiplegenomes.RAST.CDS.194

7. 7 8 dihydropteroate L glutamate ligase ADP forming (R_rxn01603), EC 6.3.2.12, 6.3.2.17
   ATP + L-Glutamate + Dihydropteroate => H+ + ADP + Phosphate + 7,8-Dihydrofolate  (cytosol)
   Genes: (Latilactobacillus_sakei_ELA214065__testmultiplegenomes.RAST.CDS.192 or Latilactobacillus_sakei_ELA214065__testmultiplegenomes.RAST.CDS.705) and (Latilactobacillus_sakei_ELA214065__testmultiplegenomes.RAST.CDS.192 or Latilactobacillus_sakei_ELA214065__testmultiplegenomes.RAST.CDS.705)

8. ATP 2 amino 4 hydroxy 6 hydroxymethyl 7 8 dihydropteridine 6 pyrophosphotransferase (R_rxn02503), EC 2.7.6.3
   ATP + 6-hydroxymethyl dihydropterin => H+ + AMP + 6-hydroxymethyl-dihydropterin pyrophosphate  (cytosol)
   Genes: Latilactobacillus_sakei_ELA214065__testmultiplegenomes.RAST.CDS.194

9. 2 amino 4 hydroxy 6 hydroxymethyl 7 8 dihydropteridine diphosphate 4 aminobenzoate 2 amino 4 hydroxydihydropteridine 6 methenyltransferase (R_rxn02201), EC 2.5.1.15
   4-Aminobenzoate + 6-hydroxymethyl-dihydropterin pyrophosphate => H+ + Diphosphate + Dihydropteroate  (cytosol)
   Genes: Latilactobacillus_sakei_ELA214065__testmultiplegenomes.RAST.CDS.191 or Latilactobacillus_sakei_ELA214065__testmultiplegenomes.RAST.CDS.194

Genes: Latilactobacillus_sakei_ELA214065__testmultiplegenomes.RAST.CDS.193, Latilactobacillus_sakei_ELA214065__testmultiplegenomes.RAST.CDS.192, Latilactobacillus_sakei_ELA214065__testmultiplegenomes.RAST.CDS.705, Latilactobacillus_sakei_ELA214065__testmultiplegenomes.RAST.CDS.191, Latilactobacillus_sakei_ELA214065__testmultiplegenomes.RAST.CDS.194, Latilactobacillus_sakei_ELA214065__testmultiplegenomes.RAST.CDS.195, Latilactobacillus_sakei_ELA214065__testmultiplegenomes.RAST.CDS.741, Latilactobacillus_sakei_ELA214065__testmultiplegenomes.RAST.CDS.269, Latilactobacillus_sakei_ELA214065__testmultiplegenomes.RAST.CDS.268, Latilactobacillus_sakei_ELA214065__testmultiplegenomes.RAST.CDS.1738